iMS837_ALA_glucose (SBGlab/GEM-Synechococcus-elongatus-PCC-7942-iMS837), a genome-scale metabolic model of Synechococcus elongatus PCC 7942 = FACHB-805: subsystems with one or two reactions
The model file names no subsystems; reactions are grouped by the subsystem or pathway that their identifiers have in BiGG, VMH, KEGG or MetaCyc, so a group may be only a fragment of its pathway.

Amino acid metabolism: Lysine biosynthesis
1. 4-hydroxy-tetrahydrodipicolinate synthase (H4THDPS)
   L-Aspartate 4-semialdehyde + Pyruvate -> H2O + H+ + (2S,4S)-4-Hydroxy-2,3,4,5-tetrahydrodipicolinate  (cytosol)
   Genes: Synpcc7942_1847
2. 4-hydroxy-tetrahydrodipicolinate reductase (H4THDPR)
   H+ + (2S,4S)-4-Hydroxy-2,3,4,5-tetrahydrodipicolinate + NADPH -> H2O + 2,3,4,5-Tetrahydrodipicolinate + NADP+  (cytosol)
   Genes: Synpcc7942_2136

Glutamate metabolism
1. Glutamine synthetase (GLNS), EC 6.3.1.2
   L-Glutamate + ATP + ammonium ion -> Orthophosphate + ADP + H+ + L-Glutamine  (cytosol)
   Genes: Synpcc7942_0169 or Synpcc7942_2296 or Synpcc7942_2156

Polyamine metabolism
1. Agmatine deiminase (AGDI), EC 3.5.3.12
   Agmatine + H2O -> N-Carbamoylputrescine + ammonium ion  (cytosol)
   Genes: Synpcc7942_2402
2. N-carbamoylputrescine amidase (CMPA), EC 3.5.1.53
   N-Carbamoylputrescine + H2O + 2 H+ -> CO2 + Putrescine + ammonium ion  (cytosol)
   Genes: Synpcc7942_2145

Cofactor biosynthesis: Folate biosynthesis
1. Glycolaldehyde dehydrogenase (NADPH utilizing) (GCALDDy)
   Glycolaldehyde + H2O + NADP+ -> Glycolate + 2 H+ + NADPH  (cytosol)
   Genes: Synpcc7942_0489
2. 5, 10 methylenetetrahydrofolate reductase NADPH (MTHFR3_1), EC 1.5.1.20
   5,10-Methylenetetrahydrofolate + H+ + NADPH -> NADP+ + 5-Methyltetrahydrofolate  (cytosol)
   Genes: Synpcc7942_1309

Cofactor and Prosthetic Group Biosynthesis, Porphyrin and Chlorophyll Metabolism
1. Cobaltochelatase (COCHL), EC 6.6.1.2
   Hydrogenobyrinate a,c diamide + H2O + Cobalt ion + ATP -> Orthophosphate + ADP + 3 H+ + Cob(II)yrinate a,c diamide  (cytosol)
   Genes: Synpcc7942_0097 and Synpcc7942_0827

Respiration
1. Polyphosphate kinase (PPK2r)
   Diphosphate + ATP <-> Triphosphate + ADP  (cytosol)
   Genes: Synpcc7942_1566
2. Polyphosphate kinase (PPKr)
   Orthophosphate + ATP <-> ADP + Diphosphate  (cytosol)
   Genes: Synpcc7942_1566

Phylloquinone biosynthesis
1. 1,4-dihydroxy-2-napthoyl phytyltransferase (DHNANT)
   1,4-Dihydroxy-2-naphthoate + Phytyl diphosphate + NADP+ -> CO2 + Diphosphate + NADPH + 2-Phytyl-1,4-naphthoquinone  (cytosol)
   Genes: Synpcc7942_1366 and Synpcc7942_2508

Glyoxylate Metabolism
1. Glycerate kinase (GLYCK), EC 2.7.1.31
   D-Glycerate + ATP -> ADP + H+ + 3-Phospho-D-glycerate  (cytosol)
   Genes: Synpcc7942_0996
2. Glycolate dehydrogenase (NAD) (GLYCLTDx), EC 1.1.1.26, 1.1.1.29, 1.1.1.79
   Glycolate + NAD+ -> NADH + H+ + Glyoxylate  (cytosol)
   Genes: (Synpcc7942_0276 and Synpcc7942_1717 and Synpcc7942_1718) or Synpcc7942_0567

Fructose and mannose metabolism
1. Mannose 1 phosphate guanylyltransferase (MAN1PT), EC 2.7.7.13
   GTP + D-Mannose 1-phosphate + H+ -> GDP-mannose + Diphosphate  (cytosol)
   Genes: Synpcc7942_1608 or Synpcc7942_0888 or Synpcc7942_0498 or Synpcc7942_1973
2. GDP-L-fucose synthase (GFUCS), EC 1.1.1.271
   H+ + NADPH + GDP-4-dehydro-6-deoxy-D-mannose -> NADP+ + GDP-L-fucose  (cytosol)
   Genes: Synpcc7942_1700

Cofactor biosynthesis: Riboflavin biosynthesis
1. 5,6-dimethylbenzimidazole synthase (DMBZIDS2)
   Oxygen + NADH + H+ + Reduced FMN -> H2O + Dialurate + NAD+ + D-Erythrose 4-phosphate + Dimethylbenzimidazole  (cytosol)
   Genes: Synpcc7942_2008 or Synpcc7942_1659
2. ATP:FMN adenylyltransferase (AFAT), EC 2.7.7.2
   FMN + 2 H+ + ATP -> FAD + Diphosphate  (cytosol)
   Genes: Synpcc7942_0492

Glycolysis/Gluconeogensis/Butanoate metabolism
1. Acetolactate synthase (step 1) (ACLSa)
   Pyruvate + H+ + Thiamin diphosphate -> CO2 + 2-(alpha-Hydroxyethyl)thiamine diphosphate  (cytosol)
   Genes: Synpcc7942_0139 and Synpcc7942_2434

Biomass and maintenance functions
1. Modeling: ATP Maintenance (ATPM), EC 3.6.1.15, 3.6.1.3, 3.6.1.5
   H2O + ATP -> Orthophosphate + ADP + H+  (cytosol)
2. Modeling: Non-growth associated maintenance (NGAM)
   2 Plastoquinol-9 [thylakoid membrane] + Oxygen [cytosol] -> 2 H2O [cytosol] + 2 Plastoquinone-9 [thylakoid membrane]

Amino acid metabolism: Alanine, Aspartate and Glutamate metabolism
1. Glutamate synthase (ferredoxin) (GLUSfx)
   2 H+ + L-Glutamine + 2 Reduced ferredoxin + 2-Oxoglutarate -> 2 L-Glutamate + 2 Oxidized ferredoxin  (cytosol)
   Genes: Synpcc7942_0890
2. L-aspartate oxidase (oxaloacetate forming) (ASPOb)
   Iminoaspartate + H2O + H+ -> Oxaloacetate + ammonium ion  (cytosol)
   Genes: Synpcc7942_1881

NAD Metabolism
1. Nicotinate-mononucleotide adenylyltransferase (NADS2), EC 6.3.5.1
   H2O + Deamino-NAD+ + L-Glutamine + ATP -> H+ + AMP + L-Glutamate + Diphosphate + NAD+  (cytosol)
   Genes: Synpcc7942_0105

Photosynthesis
1. Mehler reaction (MEHLER), EC 1.6.3.2
   Oxygen + 2 H+ + 2 NADPH -> 2 H2O + 2 NADP+  (cytosol)
   Genes: Synpcc7942_1809 and Synpcc7942_1810
2. Ferredoxin:NADPH oxidoreductase (FNOR), EC 1.18.1.2
   H+ + NADP+ + 2 Reduced ferredoxin <-> 2 Oxidized ferredoxin + NADPH  (cytosol)
   Genes: (Synpcc7942_0338 or Synpcc7942_0698 or Synpcc7942_0898 or Synpcc7942_1749) and Synpcc7942_2581 and Synpcc7942_1499 and Synpcc7942_0814 and Synpcc7942_1541 and Synpcc7942_0978

Anaplerotic Reactions
1. Malic enzyme (NADP) (ME2), EC 1.1.1.40
   (S)-Malate + NADP+ <-> CO2 + Pyruvate + NADPH  (cytosol)
   Genes: Synpcc7942_1297
2. Inorganic diphosphatase (PPA), EC 3.6.1.1
   H2O + Diphosphate -> 2 Orthophosphate + H+  (cytosol)
   Genes: Synpcc7942_1383

Nucleotides
1. Sulfate adenylyltransferase (SADT), EC 2.7.7.4
   Sulfate + H+ + ATP -> Adenylyl sulfate + Diphosphate  (cytosol)
   Genes: Synpcc7942_0295
2. 3'-phospho-5'-adenylyl sulfate 3'-phosphohydrolase (BPNT2), EC 3.1.3.7
   3'-Phosphoadenylyl sulfate + H2O -> Orthophosphate + Adenylyl sulfate  (cytosol)
   Genes: Synpcc7942_0173 or Synpcc7942_0965

CoA Biosynthesis
1. Phosphopantothenate-cysteine ligase (PPNCL3), EC 6.3.2, 6.3.2.5
   D-4'-Phosphopantothenate + L-Cysteine + ATP -> (R)-4'-Phosphopantothenoyl-L-cysteine + H+ + AMP + Diphosphate  (cytosol)
   Genes: Synpcc7942_0292

Energy Metabolism
1. Bidirectional [NiFe] Hydrogenase (NAD_H2), EC 1.12.1.2, 1.12.1.5
   NADH + H+ <-> Hydrogen + NAD+  (cytosol)
   Genes: Synpcc7942_2552 and Synpcc7942_2553 and Synpcc7942_2554 and Synpcc7942_2555 and Synpcc7942_2556 and Synpcc7942_2557 and Synpcc7942_0278 and Synpcc7942_0279 and Synpcc7942_1373

Riboflavin metabolism
1. GTP cyclohydrolase II (GTPCII)
   GTP + 3 H2O -> 2 H+ + Diphosphate + 2,5-Diamino-6-(5'-phosphoribosylamino)-4-pyrimidineone + Formate  (cytosol)
   Genes: Synpcc7942_1432
2. Diaminohydroxyphosphoribosylaminopyrimidine deaminase (DHPPDA)
   H2O + H+ + 2,5-Diamino-6-(5'-phosphoribosylamino)-4-pyrimidineone -> 5-Amino-6-(5'-phosphoribosylamino)uracil + ammonium ion  (cytosol)
   Genes: Synpcc7942_0203

Glyoxylate and dicarboxylate metabolism
1. Glyoxylate dehydrogenase (GLXO3r), EC 1.2.3.5
   Oxygen + H2O + Glyoxylate <-> H+ + Oxalate + H2O2  (cytosol)

Valine, leucine and isoleucine biosynthesis
1. Ketol-acid reductoisomerase (KARI), EC 1.1.1.86, 5.4.99.3
   (S)-2-Aceto-2-hydroxybutanoate -> (R)-3-Hydroxy-3-methyl-2-oxopentanoate  (cytosol)
   Genes: Synpcc7942_1552
2. Ketol-acid reductoisomerase, (R)-2,3-Dihydroxy-3-methylpentanoate forming (KARI_23dhmp), EC 1.1.1.86
   (R)-3-Hydroxy-3-methyl-2-oxopentanoate + H+ + NADPH -> (R)-2,3-Dihydroxy-3-methylpentanoate + NADP+  (cytosol)
   Genes: Synpcc7942_1552

Pyrimidine metabolism
1. CTP aminohydrolase (DCTPD2), EC 3.5.4.13
   H2O + H+ + CTP -> UTP + ammonium ion  (cytosol)
   Genes: Synpcc7942_1900
2. Thymidylate synthase (FAD dependent) (TMDS3), EC 2.1.1.148
   dUMP + 5,10-Methylenetetrahydrofolate + H+ + NADPH -> Tetrahydrofolate + dTMP + NADP+  (cytosol)
   Genes: Synpcc7942_1044

Oxidative Phosphorylation
1. Thioredoxin reductase (NADPH) (TRDR), EC 1.6.4.5, 1.8.1.9
   Thioredoxin disulfide + H+ + NADPH -> Thioredoxin + NADP+  (cytosol)
   Genes: Synpcc7942_0623
2. NAD transhydrogenase (NADTRHD), EC 1.6.1.1, 1.6.1.2, 1.6.1.3
   NAD+ + NADPH <-> NADH + NADP+  (cytosol)
   Genes: Synpcc7942_1610 and Synpcc7942_1611 and Synpcc7942_1612

ROS Detoxification
1. Superoxide dismutase (SPODM), EC 1.15.1.1
   2 O2- + 2 H+ -> Oxygen + H2O2  (cytosol)
   Genes: Synpcc7942_0801
2. Catalase (CAT), EC 1.11.1.21, 1.11.1.6
   2 H2O2 -> Oxygen + 2 H2O  (cytosol)
   Genes: Synpcc7942_1656 or Synpcc7942_B2620

Nitrogen metabolism
1. Nitrite reductase (ferredoxin) (NTRARf2)
   2 H+ + Nitrate + 2 Reduced ferredoxin -> Nitrite + H2O + 2 Oxidized ferredoxin  (cytosol)
   Genes: Synpcc7942_1235
2. Nitrite reductase (ferredoxin) (NTRIRfx)
   Nitrite + 8 H+ + 6 Reduced ferredoxin -> 2 H2O + 6 Oxidized ferredoxin + ammonium ion  (cytosol)
   Genes: Synpcc7942_1240

Folate biosynthesis
1. Dihydroneopterin aldolase (DHNPA_1)
   2-Amino-4-hydroxy-6-(D-erythro-1,2,3-trihydroxypropyl)-7,8- -> Glycolaldehyde + 2-Amino-4-hydroxy-6-hydroxymethyl-7,8-dihydropteridine  (cytosol)
   Genes: Synpcc7942_0040

Vitamin B12 metabolism
1. Threonine-phosphate decarboxylase (THRPD)
   H+ + L-Threonine O-3-phosphate -> CO2 + D-1-Aminopropan-2-ol O-phosphate  (cytosol)
   Genes: Synpcc7942_1109

Cholesterol metabolism
1. Farnesyltranstransferase (FRTT), EC 2.5.1.29
   trans,trans-Farnesyl diphosphate + Isopentenyl diphosphate -> Diphosphate + Geranylgeranyl diphosphate  (cytosol)
   Genes: Synpcc7942_0776

Pyruvate metabolism/TCA Reactions
1. Phosphoenolpyruvate carboxylase (PEPC)
   Phosphoenolpyruvate + HCO3- -> Orthophosphate + Oxaloacetate  (cytosol)
   Genes: Synpcc7942_2252

Terpenoid backbone biosynthesis
1. 1-hydroxy-2-methyl-2-(E)-butenyl 4-diphosphate reductase (dmpp) (DMPPS_syn), EC 1.17.1.2
   H+ + 1-Hydroxy-2-methyl-2-butenyl 4-diphosphate + NADPH -> H2O + Dimethylallyl diphosphate + NADP+  (cytosol)
   Genes: Synpcc7942_0073

Membrane bioenergetics
1. FMN reductase NADPH dependent (FMNRy)
   FMN + 2 H+ + NADPH -> Reduced FMN + NADP+  (cytosol)
   Genes: Synpcc7942_0543

Phenylalanine, tyrosine and tryptophan biosynthesis
1. Anthranilate synthase (ANS2), EC 4.1.3.27
   Chorismate + ammonium ion -> Anthranilate + Pyruvate + H2O + H+  (cytosol)
   Genes: Synpcc7942_0400 and Synpcc7942_1003

Transport, Outer Membrane
1. Bicarbonate transport via diffusion (ext to pps) (HCO3tex)
   HCO3- [extracellular space] <-> HCO3- [periplasm]

Cofactor biosynthesis: Biotin biosynthesis
1. Biotin synthase (BTS6)
   L-Cysteine + S-Adenosyl-L-methionine + Dethiobiotin -> L-Alanine + H+ + 5'-Deoxyadenosine + L-Methionine + Biotin  (cytosol)
   Genes: Synpcc7942_0419 and Synpcc7942_0450 and Synpcc7942_1734 and Synpcc7942_1735 and Synpcc7942_1736 and Synpcc7942_1737 and Synpcc7942_1738

Biotin metabolism
1. Biotin acetyl CoA carboxylase ligase (BACCL), EC 6.2.1.11, 6.3.4.10, 6.3.4.11
   H+ + ATP + Biotin -> Diphosphate + Biotinyl 5 AMP  (cytosol)
   Genes: Synpcc7942_0345

Cofactor biosynthesis: Lipoate biosynthesis
1. Lipoate synthase (LIPOS2)
   2 L-Cysteine + 2 S-Adenosyl-L-methionine + 2 Reduced ferredoxin + Octanoate (protein bound) -> 2 L-Alanine + 2 Oxidized ferredoxin + 2 5'-Deoxyadenosine + 2 L-Methionine + Lipoate (protein bound)  (cytosol)
   Genes: Synpcc7942_2353 and Synpcc7942_1929 and Synpcc7942_0450

Glycerolipid metabolism
1. glycerol-3-phosphate: acyl-ACP acyltransferase (18:1(9Z)) (G3PAT1819Z)
   Oleoyl-[acyl-carrier protein] + sn-Glycerol 3-phosphate -> Acyl-carrier protein + 1-9-Octadecenoyl-sn-glycerol-3-phosphate  (cytosol)
   Genes: Synpcc7942_2057 and Synpcc7942_1454

Metabolism of other amino acids: Glutathione metabolism
1. Glutathione-specific gamma-glutamylcyclotransferase (GGCLUT2)
   Glutathione -> Cys-Gly + 5-Oxoproline  (cytosol)
   Genes: Synpcc7942_1135